One subsystem of AGORA2 Escherichia coli 5905, a genome-scale metabolic model of Escherichia coli 5905, version 2.01: 32 reactions and 35 genes.

reaction | equation | compartment | EC | gene rule | PMID
acyl-CoA dehydrogenase (Isobutiryl-CoA) | 2 isobutyryl-CoA(4-) + O2 => 2 2-Methylprop-2-enoyl-CoA + 2 H2O | cytosol | 1.3.8.1 | BE22_RS23115 | -
(2S)-alpha-Leucine 2,3-aminomutase | L-leucine <=> (3R)-beta-Leucine | cytosol | - | BE22_RS09865 | -
dihydroxy-acid dehydratase (2,3-dihydroxy-3-methylbutanoate) | (R)-2,3-Dihydroxy-3-methylbutanoate => 3-methyl-2-oxobutanoate + H2O | cytosol | 4.2.1.9 | 1005558.3.5121.peg | -
3-methyl-2-oxobutanoate synthase | 3-Carboxy-3-hydroxy-4-methylpentanoate + CoA + H+ <=> 3-methyl-2-oxobutanoate + Acetyl-CoA + H2O | cytosol | 2.3.3.13, 4.1.3.12 | 1005558.3.381.peg | -
Valine Transaminase | 2-Oxoglutarate + L-valine <=> 3-methyl-2-oxobutanoate + L-glutamate | cytosol | 2.6.1.42, 2.6.1.6 | 1005558.3.5120_18.peg | -
Valine-pyruvate aminotransferase, reversible | Pyruvate + L-valine <=> 3-methyl-2-oxobutanoate + L-alanine | cytosol | 2.6.1.66 | 1005558.3.4865.peg | -
Isoleucine Transaminase | 2-Oxoglutarate + L-isoleucine <=> 3-methyl-2-oxopentanoate + L-glutamate | cytosol | 2.6.1.42 | 1005558.3.5120_18.peg | -
2-oxoisovalerate dehydrogenase (acylating; 3-methyl-2-oxopentanoate) | 3-methyl-2-oxopentanoate + CoA + NAD+ => 2-methylbutanoyl-CoA(4-) + CO2 + NADH | cytosol | 1.2.1.25 | - | -
(S)-2-methylbutanoyl-CoA:oxygen 2,3-oxidoreductase | 2 2-methylbutanoyl-CoA(4-) + O2 => 2 2-methylcrotonoyl-CoA(4-) + 2 H2O | cytosol | 1.3.8.1 | BE22_RS23115 | -
Leucine Transaminase | 2-Oxoglutarate + L-leucine <=> 4-methyl-2-oxopentanoate + L-glutamate | cytosol | 2.6.1.42, 2.6.1.6, 2.6.1.67 | 1005558.3.5120_18.peg | -
2-oxoisovalerate dehydrogenase (acylating; 4-methyl-2-oxopentaoate) | 4-methyl-2-oxopentanoate + CoA + NAD+ <=> CO2 + Isovaleryl-CoA + NADH | cytosol | 1.2.1.25 | - | -
3 hydroxyisobutyrate dehydrogenase | 3-hydroxy-2-methylpropanoate + NAD+ => 2-methyl-3-oxopropanoate + H+ + NADH | cytosol | 1.1.1.31 | BE22_RS01640 or BE22_RS09520 | -
(2R,3S)-3-methylmalate:NAD+ oxidoreductase | D-erythro-3-Methylmalate + NAD+ => 2-Oxobutanoate + CO2 + NADH | cytosol | - | 1005558.3.380.peg | -
(S)-2-Aceto-2-hydroxybutanoate pyruvate-lyase (carboxylating) | 2-Oxobutanoate + Hydroxy ethyl Thiamin diphosphate <=> (S)-2-Aceto-2-hydroxybutanoate + Thiamine diphosphate | cytosol | 2.2.1.6 | 1005558.3.385_6.peg or 1005558.3.386_7.peg or 1005558.3.5025_7.peg or 1005558.3.5026_6.peg or 1005558.3.5118_6.peg or 1005558.3.5119_7.peg | -
(S)-2-Aceto-2-hydroxybutanoate isomerase | (S)-2-Aceto-2-hydroxybutanoate <=> (R)-3-Hydroxy-3-methyl-2-oxopentanoate | cytosol | 1.1.1.86, 5.4.99.3 | (WP_001301798.1 or BE22_RS01990) or (BE22_RS01990 or WP_001301798.1) | -
(R)-2,3-Dihydroxy-3-methylpentanoate:NADP+ oxidoreductase | (R)-2,3-Dihydroxy-3-methylpentanoate + NADP+ <=> (R)-3-Hydroxy-3-methyl-2-oxopentanoate + H+ + NADPH | cytosol | 1.1.1.86 | (WP_001301798.1 or BE22_RS01990) or (WP_001301798.1 or BE22_RS01990) | -
ketol-acid reductoisomerase (2-Acetolactate) | (S)-2-Aceto-2-hydroxybutanoate + H+ + NADPH <=> (R)-2,3-Dihydroxy-3-methylpentanoate + NADP+ | cytosol | 1.1.1.86 | 1005558.3.5124.peg | -
Dihydroxy-acid dehydratase (2,3-dihydroxy-3-methylpentanoate) | (R)-2,3-Dihydroxy-3-methylpentanoate => 3-methyl-2-oxopentanoate + H2O | cytosol | 4.2.1.9 | 1005558.3.5121.peg | -
pyruvatethiamin diphosphate acetaldehydetransferase | H+ + Pyruvate + Thiamine diphosphate => CO2 + Hydroxy ethyl Thiamin diphosphate | cytosol | 2.2.1.6 | ((BE22_RS02015 or WP_001252744.1 or BE22_RS02445 or BE22_RS23920) and (BE22_RS02020 or BE22_RS02440 or BE22_RS23925)) or (WP_000003820.1 or BE22_RS23755) or (WP_000751611.1 or WP_000168421.1) | -
2-Acetolactate pyruvate-lyase (carboxylating) | (S)-2-Acetolactate + Thiamine diphosphate <=> Hydroxy ethyl Thiamin diphosphate + Pyruvate | cytosol | 2.2.1.6 | 1005558.3.385_6.peg or 1005558.3.386_7.peg or 1005558.3.5025_7.peg or 1005558.3.5026_6.peg or 1005558.3.5118_6.peg or 1005558.3.5119_7.peg | -
acetolactate synthase | H+ + 2 Pyruvate => (S)-2-Acetolactate + CO2 | cytosol | 2.2.1.6 | WP_000751611.1 or WP_000168421.1 | -
(S)-2-Acetolactate isomerase | (S)-2-Acetolactate <=> 2-Oxo-3-hydroxyisovalerate | cytosol | 5.4.99.3, 1.1.1.86 | 1005558.3.5124.peg | -
ketol-acid reductoisomerase (2,3-dihydroxy-3-methylbutanoate) | (R)-2,3-Dihydroxy-3-methylbutanoate + NADP+ <=> 2-Oxo-3-hydroxyisovalerate + H+ + NADPH | cytosol | 1.1.1.86 | 1005558.3.5124.peg | -
ketol-acid reductoisomerase (2,3-dihydroxy-3-methylbutanoate) | (R)-2,3-Dihydroxy-3-methylbutanoate + NADP+ <=> (S)-2-Acetolactate + H+ + NADPH | cytosol | 1.1.1.86 | 1005558.3.5124.peg | -
Lipoamide synthase | S-Acetyldihydrolipoamide + Thiamine diphosphate => Hydroxy ethyl Thiamin diphosphate + lipoamide | cytosol | 1.2.4.1 | WP_000003820.1 or BE22_RS23755 | -
3-isopropylmalate dehydrogenase (EC 1.1.1.85) | 3-Carboxy-2-hydroxy-4-methylpentanoate + NAD+ <=> 3-Carboxy-4-methyl-2-oxopentanoate + H+ + NADH | cytosol | 1.1.1.85 | 1005558.3.380.peg | -
2-Oxo-4-methyl-3-carboxypentanoate decarboxylation | 3-Carboxy-4-methyl-2-oxopentanoate + H+ => 4-methyl-2-oxopentanoate + CO2 | cytosol | 1.1.1.85 | - | -
3-isopropylmalate dehydratase | 3-Carboxy-2-hydroxy-4-methylpentanoate <=> 2-Isopropylmaleate + H2O | cytosol | 4.2.1.33 | 1005558.3.378_16.peg or 1005558.3.379_15.peg | -
2-isopropylmalate hydratase | 2-Isopropylmaleate + H2O <=> 3-Carboxy-3-hydroxy-4-methylpentanoate | cytosol | 4.2.1.33 | 1005558.3.378_16.peg or 1005558.3.379_15.peg | -
2-Methylacetyl-CoA thiolase | 2-methylacetoacetyl-CoA(4-) + CoA => Acetyl-CoA + Propanoyl-CoA | cytosol | 2.3.1.16 | BE22_RS01645 or BE22_RS09515 | -
Methylmalonyl Coenzyme A Decarboxylase | H+ + (S)-methylmalonyl-CoA(5-) => CO2 + Propanoyl-CoA | cytosol | 4.1.1.9 | WP_000122080.1 or BE22_RS06620 | -
(2R,3S)-2-methylmalyl-CoA hydro-lyase (2-methylfumaryl-CoA-forming) | L-erythro-3-Methylmalyl-CoA <=> H2O + H+ + Mesaconyl-CoA | cytosol | - | BE22_RS01640 or BE22_RS09520 | -

Subsystem: Valine, leucine, and isoleucine metabolism